Folate biosynthesis in an organism or community that the file does not name
Subsystem of gapfilled_cpd15793_c0 (C-CoMP-STC/GEM-mit1002), a genome-scale metabolic model of an organism or community that the file does not name. It holds 17 reactions and 18 genes.
The model file names no subsystems; reactions are grouped by the subsystem or pathway that their identifiers have in BiGG, VMH, KEGG or MetaCyc, so a group may be only a fragment of its pathway.

- NADH + H+ + Dihydrobiopterin ⇌ NAD + Tetrahydrobiopterin in the cytosol. 5,6,7,8-tetrahydrobiopterin:NAD+ oxidoreductase (EC 1.5.1.34, 1.6.99.7), encoded by 826.
- NADPH + H+ + Dihydrobiopterin ⇌ NADP + Tetrahydrobiopterin in the cytosol. 5,6,7,8-tetrahydrobiopterin:NADP+ oxidoreductase (EC 1.5.1.34), encoded by 826.
- L-Glutamine + Chorismate ⇌ L-Glutamate + ADC in the cytosol. chorismate:L-glutamine aminotransferase (EC 2.6.1.85), encoded by 1929 or 423.
- ATP + L-Glutamate + Dihydropteroate → ADP + Phosphate + H+ + Dihydrofolate in the cytosol. 7,8-dihydropteroate:L-glutamate ligase (ADP-forming) (EC 6.3.2.12, 6.3.2.17), encoded by 2442 and 2442.
- ATP + L-Glutamate + Tetrahydrofolate → ADP + Phosphate + H+ + THF-L-glutamate in the cytosol. Tetrahydrofolate:L-glutamate gamma-ligase (ADP-forming) (EC 6.3.2.17), encoded by 2442.
- ADC → Pyruvate + H+ + ABEE in the cytosol. 4-amino-4-deoxychorismate pyruvate-lyase (EC 4.1.3.38), encoded by 1667.
- ABEE + 2-Amino-4-hydroxy-6-hydroxymethyl-7-8-dihydropteridinediphosphate → PPi + H+ + Dihydropteroate in the cytosol. 2-amino-4-hydroxy-6-hydroxymethyl-7,8-dihydropteridine-diphosphate:4-aminobenzoate 2-amino-4-hydroxydihydropteridine-6-methenyltransferase (EC 2.5.1.15), encoded by 3572 or 721 or 1789.
- ABEE + 6-hydroxymethyl dihydropterin ⇌ H2O + Dihydropteroate in the cytosol. 2-amino-4-hydroxy-6-hydroxymethyl-7,8-dihydropteridine:4-aminobenzoate 2-amino-4-hydroxydihydropteridine-6-methenyltransferase (EC 2.5.1.15), encoded by 3572 or 721 or 1789.
- H2O + GTP → Formamidopyrimidine nucleoside triphosphate in the cytosol. GTP 8,9-hydrolase (EC 3.5.4.16), encoded by 3740 or 3636.
- H2O + Formamidopyrimidine nucleoside triphosphate ⇌ Formate + H+ + 2,5-Diaminopyrimidine nucleoside triphosphate in the cytosol. formamidopyrimidine nucleoside triphosphate amidohydrolase (EC 3.5.4.16), encoded by 3740 or 3636.
- 2,5-Diaminopyrimidine nucleoside triphosphate ⇌ 2,5-Diamino-6-(5'-triphosphoryl-3',4'-trihydroxy-2'-oxopentyl)- amino-4-oxopyrimidine in the cytosol. 2,5-Diaminopyrimidine nucleoside triphosphate mutase (EC 3.5.4.16), encoded by 3740 or 3636.
- 2,5-Diamino-6-(5'-triphosphoryl-3',4'-trihydroxy-2'-oxopentyl)- amino-4-oxopyrimidine → H2O + 7,8-Dihydroneopterin 3'-triphosphate in the cytosol. 2-Amino-4-hydroxy-6-(erythro-1,2,3-trihydroxypropyl) dihydropteridine triphosphate hydrolase (EC 3.5.4.16), encoded by 3740 or 1893 or 3636.
- H2O + 7,8-Dihydroneopterin 3'-triphosphate → PPi + 2 H+ + Dihydroneopterin phosphate in the cytosol. Dihydroneopterin triphosphate pyrophosphatase (EC 3.6.1.-, 3.6.1.67), encoded by 1290.
- 3 H2O + 7,8-Dihydroneopterin 3'-triphosphate → 3 Phosphate + 3 H+ + Dihydroneopterin in the cytosol. 2-Amino-4-hydroxy-6-(erythro-1,2,3-trihydroxypropyl) dihydropteridine triphosphate phosphohydrolase (alkaline optimum) (EC 3.1.3.1), encoded by 2338 or 2948 or 2731 or 3489.
- Dihydroneopterin ⇌ Glycolaldehyde + 6-hydroxymethyl dihydropterin in the cytosol. 2-amino-4-hydroxy-6-(D-erythro-1,2,3-trihydroxypropyl)-7,8-dihydropteridine glycolaldehyde-lyase (EC 4.1.2.25), encoded by 720.
- ATP + 6-hydroxymethyl dihydropterin → AMP + H+ + 2-Amino-4-hydroxy-6-hydroxymethyl-7-8-dihydropteridinediphosphate in the cytosol. ATP:2-amino-4-hydroxy-6-hydroxymethyl-7,8-dihydropteridine 6'-pyrophosphotransferase (EC 2.7.6.3), encoded by 3572 or 721.
- 2 NADP + Base Q ⇌ 2 NADPH + 3 H+ + 7-Cyano-7-deazaguanine in the cytosol. 7-aminomethyl-7-carbaguanine:NADP+ oxidoreductase (EC 1.7.1.13), encoded by 963.

Genes: 3572, 721, 1789, 720, 1290, 3740, 1893, 3636, 2338, 2948, 2731, 3489, 826, 1667, 1929, 423, 2442, 963